One subsystem of Model Exported from COBRA Toolbox (hongzhonglu/yeast_GEM_multi_omics_analysis), a genome-scale metabolic model of Saccharomyces cerevisiae S288C: 11 reactions and 11 genes.

1. aldehyde dehydrogenase (indole-3-acetaldehyde, NAD)
   H2O + indol-3-ylacetaldehyde + NAD -> 2 H+ + indole-3-acetate + NADH  (cytoplasm)
   Genes: ALD4 [YOR374W]

2. aldehyde dehydrogenase (indole-3-acetaldehyde, NADP)
   H2O + indol-3-ylacetaldehyde + NADP(+) -> 2 H+ + indole-3-acetate + NADPH  (cytoplasm)
   Genes: ALD5 [YER073W] or ALD4 [YOR374W]

3. indole-3-pyruvate decarboxylase
   H+ + indole-3-pyruvate -> CO2 + indol-3-ylacetaldehyde  (cytoplasm)
   Genes: PDC6 [YGR087C] or PDC1 [YLR044C] or PDC5 [YLR134W]

4. aldehyde dehydrogenase (indole-3-acetaldehyde, NADP)
   H2O + indol-3-ylacetaldehyde + NADP(+) -> 2 H+ + indole-3-acetate + NADPH  (cytoplasm)
   Genes: ALD6 [YPL061W]

5. L-tryptophan:oxygen 2,3-oxidoreductase (decyclizing)
   L-tryptophan + oxygen -> N-formyl-L-kynurenine  (cytoplasm)
   Genes: BNA2 [YJR078W]

6. N-formyl-L-kynurenine amidohydrolase
   H2O + N-formyl-L-kynurenine -> formate + H+ + L-kynurenine  (cytoplasm)
   Genes: BNA7 [YDR428C]

7. kynurenine 3-monooxygenase
   H+ + L-kynurenine + NADPH + oxygen -> 3-hydroxy-L-kynurenine + H2O + NADP(+)  (cytoplasm)
   Genes: BNA4 [YBL098W]

8. 3-hydroxy-L-kynurenine hydrolase
   3-hydroxy-L-kynurenine + H2O -> 3-hydroxyanthranilate + H+ + L-alanine  (cytoplasm)
   Genes: BNA5 [YLR231C]
   Note: model.S(601,40) curated (PR #222)

9. 3-hydroxyanthranilate 3,4-dioxygenase
   3-hydroxyanthranilate + oxygen -> 2-amino-3-carboxymuconate-6-semialdehyde  (cytoplasm)
   Genes: BNA1 [YJR025C]
   Note: KEGG ID curated (PR #220) | model.S(601,42) curated (PR #222)

10. spontaneous 2-amino-3-carboxymuconate-6-semialdehyde to quinolinate
   2-amino-3-carboxymuconate-6-semialdehyde -> H+ + H2O + quinolinate  (cytoplasm)
   Note: model.S(601,849) curated (PR #222)

11. spontaneous kynurenic acid to quinaldic acid
   2 H+ + NADPH + kynurenic acid -> H2O + NADP(+) + quinaldic acid  (cytoplasm)
   Note: MetaNetX ID curated (PR #220) | KEGG ID curated (PR #220) | model.S(951,848) curated (PR #222) | model.S(955,848) curated (PR #222) | model.S(610,848) curated (PR #222) | model.S(601,848) curated (PR #222)

Subsystem: Tryptophan metabolism